# Fatty acid metabolism - Chryseobacterium sp. 3008163
KEGG pathway chrs01212
Organism: Chryseobacterium sp. 3008163 (Prokaryotes > Bacteria > Bacteroidota > Chryseobacterium)
Derived from the reference map by orthology, which does not show that the pathway is active here.
Only part of this genome's gene assignments is listed here.
Class: Pathway map

Fatty acid biosynthesis, elongation (module M00083, complete in this genome)
(1) Acetyl-[acyl-carrier protein] + Malonyl-[acyl-carrier protein] => Acetoacetyl-[acp]. Acetyl-[acyl-carrier protein] + Malonyl-[acyl-carrier protein] <=> Acetoacetyl-[acp] + CO2 + Acyl-carrier protein (R04355, EC 2.3.1.179, 2.3.1.41). Catalysed by 3-oxoacyl-[acyl-carrier-protein] synthase I: EAG08_12950; 3-oxoacyl-[acyl-carrier-protein] synthase II: fabF (EAG08_01915), fabF (EAG08_09930), EAG08_13040, fabF (EAG08_14020).
(2) Acetoacetyl-[acp] => (3R)-3-Hydroxybutanoyl-[acyl-carrier protein]. (3R)-3-Hydroxybutanoyl-[acyl-carrier protein] + NADP+ <=> Acetoacetyl-[acp] + NADPH + H+ (R04533, EC 1.1.1.100). Catalysed by 3-oxoacyl-[acyl-carrier protein] reductase: fabG (EAG08_11115), fabG (EAG08_12945).
(3) (3R)-3-Hydroxybutanoyl-[acyl-carrier protein] => But-2-enoyl-[acyl-carrier protein]. (3R)-3-Hydroxybutanoyl-[acyl-carrier protein] <=> But-2-enoyl-[acyl-carrier protein] + H2O (R04428, EC 4.2.1.59). Catalysed by 3-hydroxyacyl-[acyl-carrier-protein] dehydratase: EAG08_13065, EAG08_13095.
(4) But-2-enoyl-[acyl-carrier protein] => Butyryl-[acp]. Butyryl-[acp] + NAD+ <=> But-2-enoyl-[acyl-carrier protein] + NADH + H+ (R04429, EC 1.3.1.9). Catalysed by enoyl-[acyl-carrier protein] reductase I: EAG08_20530; enoyl-[acyl-carrier protein] reductase II: EAG08_17265. Alternatively: Butyryl-[acp] + NADP+ <=> But-2-enoyl-[acyl-carrier protein] + NADPH + H+ (R04430, EC 1.3.1.10). Catalysed by enoyl-[acyl-carrier protein] reductase I: EAG08_20530.
(5) Butyryl-[acp] + Malonyl-[acyl-carrier protein] => 3-Oxohexanoyl-[acp]. Butyryl-[acp] + Malonyl-[acyl-carrier protein] <=> 3-Oxohexanoyl-[acp] + CO2 + Acyl-carrier protein (R04952, EC 2.3.1.179, 2.3.1.41). Catalysed by 3-oxoacyl-[acyl-carrier-protein] synthase I: EAG08_12950; 3-oxoacyl-[acyl-carrier-protein] synthase II: fabF, EAG08_13040.
(6) 3-Oxohexanoyl-[acp] => (3R)-3-Hydroxyhexanoyl-[acyl-carrier protein]. (3R)-3-Hydroxyhexanoyl-[acyl-carrier protein] + NADP+ <=> 3-Oxohexanoyl-[acp] + NADPH + H+ (R04953, EC 1.1.1.100). Catalysed by 3-oxoacyl-[acyl-carrier protein] reductase: fabG.
(7) (3R)-3-Hydroxyhexanoyl-[acyl-carrier protein] => trans-Hex-2-enoyl-[acp]. (3R)-3-Hydroxyhexanoyl-[acyl-carrier protein] <=> trans-Hex-2-enoyl-[acp] + H2O (R04954, EC 4.2.1.59). Catalysed by 3-hydroxyacyl-[acyl-carrier-protein] dehydratase: EAG08_13065, EAG08_13095.
(8) trans-Hex-2-enoyl-[acp] => Hexanoyl-[acp]. Hexanoyl-[acp] + NAD+ <=> trans-Hex-2-enoyl-[acp] + NADH + H+ (R04955, EC 1.3.1.9). Catalysed by enoyl-[acyl-carrier protein] reductase I: EAG08_20530; enoyl-[acyl-carrier protein] reductase II: EAG08_17265. Alternatively: Hexanoyl-[acp] + NADP+ <=> trans-Hex-2-enoyl-[acp] + NADPH + H+ (R04956, EC 1.3.1.10). Catalysed by enoyl-[acyl-carrier protein] reductase I: EAG08_20530.
(9) Hexanoyl-[acp] + Malonyl-[acyl-carrier protein] => 3-Oxooctanoyl-[acp]. Hexanoyl-[acp] + Malonyl-[acyl-carrier protein] <=> 3-Oxooctanoyl-[acp] + CO2 + Acyl-carrier protein (R04957, EC 2.3.1.179, 2.3.1.41). Catalysed by 3-oxoacyl-[acyl-carrier-protein] synthase I: EAG08_12950; 3-oxoacyl-[acyl-carrier-protein] synthase II: fabF, EAG08_13040.
(10) 3-Oxooctanoyl-[acp] => (3R)-3-Hydroxyoctanoyl-[acyl-carrier protein]. (3R)-3-Hydroxyoctanoyl-[acyl-carrier protein] + NADP+ <=> 3-Oxooctanoyl-[acp] + NADPH + H+ (R04536, EC 1.1.1.100). Catalysed by 3-oxoacyl-[acyl-carrier protein] reductase: fabG.
(11) (3R)-3-Hydroxyoctanoyl-[acyl-carrier protein] => trans-Oct-2-enoyl-[acp]. (3R)-3-Hydroxyoctanoyl-[acyl-carrier protein] <=> trans-Oct-2-enoyl-[acp] + H2O (R04537, EC 4.2.1.59). Catalysed by 3-hydroxyacyl-[acyl-carrier-protein] dehydratase: EAG08_13065, EAG08_13095.
(12) trans-Oct-2-enoyl-[acp] => Octanoyl-[acp]. Octanoyl-[acp] + NAD+ <=> trans-Oct-2-enoyl-[acp] + NADH + H+ (R04958, EC 1.3.1.9). Catalysed by enoyl-[acyl-carrier protein] reductase I: EAG08_20530; enoyl-[acyl-carrier protein] reductase II: EAG08_17265. Alternatively: Octanoyl-[acp] + NADP+ <=> trans-Oct-2-enoyl-[acp] + NADPH + H+ (R04959, EC 1.3.1.10). Catalysed by enoyl-[acyl-carrier protein] reductase I: EAG08_20530.
(13) Octanoyl-[acp] + Malonyl-[acyl-carrier protein] => 3-Oxodecanoyl-[acp]. Octanoyl-[acp] + Malonyl-[acyl-carrier protein] <=> 3-Oxodecanoyl-[acp] + CO2 + Acyl-carrier protein (R04960, EC 2.3.1.179, 2.3.1.41). Catalysed by 3-oxoacyl-[acyl-carrier-protein] synthase I: EAG08_12950; 3-oxoacyl-[acyl-carrier-protein] synthase II: fabF, EAG08_13040.
(14) 3-Oxodecanoyl-[acp] => (3R)-3-Hydroxydecanoyl-[acyl-carrier protein]. (3R)-3-Hydroxydecanoyl-[acyl-carrier protein] + NADP+ <=> 3-Oxodecanoyl-[acp] + NADPH (R04534, EC 1.1.1.100). Catalysed by 3-oxoacyl-[acyl-carrier protein] reductase: fabG.
(15) (3R)-3-Hydroxydecanoyl-[acyl-carrier protein] => trans-Dec-2-enoyl-[acp]. (3R)-3-Hydroxydecanoyl-[acyl-carrier protein] <=> trans-Dec-2-enoyl-[acp] + H2O (R04535, EC 4.2.1.59). Catalysed by 3-hydroxyacyl-[acyl-carrier-protein] dehydratase: EAG08_13065, EAG08_13095.
(16) trans-Dec-2-enoyl-[acp] => Decanoyl-[acp]. Decanoyl-[acp] + NAD+ <=> trans-Dec-2-enoyl-[acp] + NADH + H+ (R04961, EC 1.3.1.9). Catalysed by enoyl-[acyl-carrier protein] reductase I: EAG08_20530; enoyl-[acyl-carrier protein] reductase II: EAG08_17265. Alternatively: Decanoyl-[acp] + NADP+ <=> trans-Dec-2-enoyl-[acp] + NADPH + H+ (R04962, EC 1.3.1.10). Catalysed by enoyl-[acyl-carrier protein] reductase I: EAG08_20530.
(17) Decanoyl-[acp] + Malonyl-[acyl-carrier protein] => 3-Oxododecanoyl-[acp]. Decanoyl-[acp] + Malonyl-[acyl-carrier protein] <=> 3-Oxododecanoyl-[acp] + CO2 + Acyl-carrier protein (R04963, EC 2.3.1.179, 2.3.1.41). Catalysed by 3-oxoacyl-[acyl-carrier-protein] synthase I: EAG08_12950; 3-oxoacyl-[acyl-carrier-protein] synthase II: fabF, EAG08_13040.
(18) 3-Oxododecanoyl-[acp] => (3R)-3-Hydroxydodecanoyl-[acyl-carrier protein]. (3R)-3-Hydroxydodecanoyl-[acyl-carrier protein] + NADP+ <=> 3-Oxododecanoyl-[acp] + NADPH + H+ (R04964, EC 1.1.1.100). Catalysed by 3-oxoacyl-[acyl-carrier protein] reductase: fabG.
(19) (3R)-3-Hydroxydodecanoyl-[acyl-carrier protein] => trans-Dodec-2-enoyl-[acp]. (3R)-3-Hydroxydodecanoyl-[acyl-carrier protein] <=> trans-Dodec-2-enoyl-[acp] + H2O (R04965, EC 4.2.1.59). Catalysed by 3-hydroxyacyl-[acyl-carrier-protein] dehydratase: EAG08_13065, EAG08_13095.
(20) trans-Dodec-2-enoyl-[acp] => Dodecanoyl-[acyl-carrier protein]. Dodecanoyl-[acyl-carrier protein] + NAD+ <=> trans-Dodec-2-enoyl-[acp] + NADH + H+ (R04724, EC 1.3.1.9). Catalysed by enoyl-[acyl-carrier protein] reductase I: EAG08_20530; enoyl-[acyl-carrier protein] reductase II: EAG08_17265. Alternatively: Dodecanoyl-[acyl-carrier protein] + NADP+ <=> trans-Dodec-2-enoyl-[acp] + NADPH + H+ (R04725, EC 1.3.1.10). Catalysed by enoyl-[acyl-carrier protein] reductase I: EAG08_20530.
(21) Dodecanoyl-[acyl-carrier protein] + Malonyl-[acyl-carrier protein] => 3-Oxotetradecanoyl-[acp]. Dodecanoyl-[acyl-carrier protein] + Malonyl-[acyl-carrier protein] <=> 3-Oxotetradecanoyl-[acp] + CO2 + Acyl-carrier protein (R04726, EC 2.3.1.179, 2.3.1.41). Catalysed by 3-oxoacyl-[acyl-carrier-protein] synthase I: EAG08_12950; 3-oxoacyl-[acyl-carrier-protein] synthase II: fabF, EAG08_13040.
(22) 3-Oxotetradecanoyl-[acp] => (3R)-3-Hydroxytetradecanoyl-[acyl-carrier protein]. (3R)-3-Hydroxytetradecanoyl-[acyl-carrier protein] + NADP+ <=> 3-Oxotetradecanoyl-[acp] + NADPH + H+ (R04566, EC 1.1.1.100). Catalysed by 3-oxoacyl-[acyl-carrier protein] reductase: fabG.
(23) (3R)-3-Hydroxytetradecanoyl-[acyl-carrier protein] => trans-Tetradec-2-enoyl-[acp]. (3R)-3-Hydroxytetradecanoyl-[acyl-carrier protein] <=> trans-Tetradec-2-enoyl-[acp] + H2O (R04568, EC 4.2.1.59). Catalysed by 3-hydroxyacyl-[acyl-carrier-protein] dehydratase: EAG08_13065, EAG08_13095.
(24) trans-Tetradec-2-enoyl-[acp] => Tetradecanoyl-[acp]. Tetradecanoyl-[acp] + NAD+ <=> trans-Tetradec-2-enoyl-[acp] + NADH + H+ (R04966, EC 1.3.1.9). Catalysed by enoyl-[acyl-carrier protein] reductase I: EAG08_20530; enoyl-[acyl-carrier protein] reductase II: EAG08_17265. Alternatively: Tetradecanoyl-[acp] + NADP+ <=> trans-Tetradec-2-enoyl-[acp] + NADPH + H+ (R04967, EC 1.3.1.10). Catalysed by enoyl-[acyl-carrier protein] reductase I: EAG08_20530.
(25) Tetradecanoyl-[acp] + Malonyl-[acyl-carrier protein] => 3-Oxohexadecanoyl-[acp]. Tetradecanoyl-[acp] + Malonyl-[acyl-carrier protein] <=> 3-Oxohexadecanoyl-[acp] + CO2 + Acyl-carrier protein (R04968, EC 2.3.1.179, 2.3.1.41). Catalysed by 3-oxoacyl-[acyl-carrier-protein] synthase I: EAG08_12950; 3-oxoacyl-[acyl-carrier-protein] synthase II: fabF, EAG08_13040.
(26) 3-Oxohexadecanoyl-[acp] => (3R)-3-Hydroxypalmitoyl-[acyl-carrier protein]. (3R)-3-Hydroxypalmitoyl-[acyl-carrier protein] + NADP+ <=> 3-Oxohexadecanoyl-[acp] + NADPH + H+ (R04543, EC 1.1.1.100). Catalysed by 3-oxoacyl-[acyl-carrier protein] reductase: fabG.
(27) (3R)-3-Hydroxypalmitoyl-[acyl-carrier protein] => trans-Hexadec-2-enoyl-[acp]. (3R)-3-Hydroxypalmitoyl-[acyl-carrier protein] <=> trans-Hexadec-2-enoyl-[acp] + H2O (R04544, EC 4.2.1.59). Catalysed by 3-hydroxyacyl-[acyl-carrier-protein] dehydratase: EAG08_13065, EAG08_13095.
(28) trans-Hexadec-2-enoyl-[acp] => Hexadecanoyl-[acp]. Hexadecanoyl-[acp] + NAD+ <=> trans-Hexadec-2-enoyl-[acp] + NADH + H+ (R04969, EC 1.3.1.9). Catalysed by enoyl-[acyl-carrier protein] reductase I: EAG08_20530; enoyl-[acyl-carrier protein] reductase II: EAG08_17265. Alternatively: Hexadecanoyl-[acp] + NADP+ <=> trans-Hexadec-2-enoyl-[acp] + NADPH + H+ (R04970, EC 1.3.1.10). Catalysed by enoyl-[acyl-carrier protein] reductase I: EAG08_20530.

Fatty acid biosynthesis, initiation (module M00082, partly present)
(1) Acetyl-CoA => Malonyl-CoA. ATP + Acetyl-CoA + HCO3- <=> ADP + Orthophosphate + Malonyl-CoA (R00742, EC 6.4.1.2). Catalysed by acetyl-CoA carboxylase, biotin carboxylase subunit: accC (EAG08_13590); acetyl-CoA carboxylase carboxyl transferase subunit alpha: EAG08_13545; acetyl-CoA carboxylase carboxyl transferase subunit beta: accD (EAG08_10815); acetyl-CoA carboxylase biotin carboxyl carrier protein: accB (EAG08_13595).
(2) Malonyl-CoA => Malonyl-[acyl-carrier protein]. Reaction R01626.
(3) From the substrate of step 1: Acetyl-CoA => Acetyl-[acyl-carrier protein]. Reaction R01624.
(4) Acetyl-[acyl-carrier protein] + Malonyl-[acyl-carrier protein] => Acetoacetyl-[acp]. Reaction R04355 (EAG08_12950, fabF, EAG08_13040), as in step 1 of module M00083.
  Alternative to steps 3-4: Acetyl-CoA + Malonyl-[acyl-carrier protein] => Acetoacetyl-[acp]. Acetyl-CoA + Malonyl-[acyl-carrier protein] <=> Acetoacetyl-[acp] + CoA + CO2 (R10707, EC 2.3.1.180). Catalysed by 3-oxoacyl-[acyl-carrier-protein] synthase III: EAG08_02840, EAG08_05160, EAG08_13105, EAG08_16725.

Further reactions
  (S)-3-Hydroxyhexadecanoyl-CoA <=> 3-Oxopalmitoyl-CoA. (S)-3-Hydroxyhexadecanoyl-CoA + NAD+ <=> 3-Oxopalmitoyl-CoA + NADH + H+ (R04737, EC 1.1.1.35). Catalysed by 3-hydroxyacyl-CoA dehydrogenase: EAG08_01955; 3-hydroxyacyl-CoA dehydrogenase: EAG08_21385.
  3-Oxopalmitoyl-CoA <=> Tetradecanoyl-CoA + Acetyl-CoA. Tetradecanoyl-CoA + Acetyl-CoA <=> CoA + 3-Oxopalmitoyl-CoA (R03991, EC 2.3.1.16). Catalysed by acetyl-CoA acyltransferase: EAG08_00010, EAG08_21390.
  (S)-3-Hydroxytetradecanoyl-CoA <=> 3-Oxotetradecanoyl-CoA. (S)-3-Hydroxytetradecanoyl-CoA + NAD+ <=> 3-Oxotetradecanoyl-CoA + NADH (R04739, EC 1.1.1.35). Catalysed by 3-hydroxyacyl-CoA dehydrogenase: EAG08_01955; 3-hydroxyacyl-CoA dehydrogenase: EAG08_21385.
  3-Oxotetradecanoyl-CoA <=> Lauroyl-CoA + Acetyl-CoA. Lauroyl-CoA + Acetyl-CoA <=> CoA + 3-Oxotetradecanoyl-CoA (R03858, EC 2.3.1.16). Catalysed by acetyl-CoA acyltransferase: EAG08_00010, EAG08_21390.
  (S)-3-Hydroxydodecanoyl-CoA <=> 3-Oxododecanoyl-CoA. (S)-3-Hydroxydodecanoyl-CoA + NAD+ <=> 3-Oxododecanoyl-CoA + NADH + H+ (R04741, EC 1.1.1.35). Catalysed by 3-hydroxyacyl-CoA dehydrogenase: EAG08_01955; 3-hydroxyacyl-CoA dehydrogenase: EAG08_21385.
  3-Oxododecanoyl-CoA <=> Decanoyl-CoA + Acetyl-CoA. Decanoyl-CoA + Acetyl-CoA <=> CoA + 3-Oxododecanoyl-CoA (R04742, EC 2.3.1.16). Catalysed by acetyl-CoA acyltransferase: EAG08_00010, EAG08_21390.
  (S)-Hydroxydecanoyl-CoA <=> 3-Oxodecanoyl-CoA. (S)-Hydroxydecanoyl-CoA + NAD+ <=> 3-Oxodecanoyl-CoA + NADH + H+ (R04743, EC 1.1.1.35). Catalysed by 3-hydroxyacyl-CoA dehydrogenase: EAG08_01955; 3-hydroxyacyl-CoA dehydrogenase: EAG08_21385.
  3-Oxodecanoyl-CoA <=> Octanoyl-CoA + Acetyl-CoA. Octanoyl-CoA + Acetyl-CoA <=> CoA + 3-Oxodecanoyl-CoA (R03778, EC 2.3.1.16). Catalysed by acetyl-CoA acyltransferase: EAG08_00010, EAG08_21390.
  (S)-3-Hydroxyoctanoyl-CoA <=> 3-Oxooctanoyl-CoA. (S)-3-Hydroxyoctanoyl-CoA + NAD+ <=> 3-Oxooctanoyl-CoA + NADH + H+ (R04745, EC 1.1.1.35). Catalysed by 3-hydroxyacyl-CoA dehydrogenase: EAG08_01955; 3-hydroxyacyl-CoA dehydrogenase: EAG08_21385.
  3-Oxooctanoyl-CoA <=> Hexanoyl-CoA + Acetyl-CoA. Hexanoyl-CoA + Acetyl-CoA <=> CoA + 3-Oxooctanoyl-CoA (R04747, EC 2.3.1.16). Catalysed by acetyl-CoA acyltransferase: EAG08_00010, EAG08_21390.
  (S)-Hydroxyhexanoyl-CoA <=> 3-Oxohexanoyl-CoA. (S)-Hydroxyhexanoyl-CoA + NAD+ <=> 3-Oxohexanoyl-CoA + NADH + H+ (R04748, EC 1.1.1.35). Catalysed by 3-hydroxyacyl-CoA dehydrogenase: EAG08_01955; 3-hydroxyacyl-CoA dehydrogenase: EAG08_21385.
  3-Oxohexanoyl-CoA <=> Butanoyl-CoA + Acetyl-CoA. Acetyl-CoA + Butanoyl-CoA <=> CoA + 3-Oxohexanoyl-CoA (R01177, EC 2.3.1.16, 2.3.1.9). Catalysed by acetyl-CoA C-acetyltransferase: EAG08_01920, EAG08_01930, EAG08_19775; acetyl-CoA acyltransferase: EAG08_00010, EAG08_21390.
  (S)-3-Hydroxybutanoyl-CoA <=> Acetoacetyl-CoA. (S)-3-Hydroxybutanoyl-CoA + NAD+ <=> Acetoacetyl-CoA + NADH + H+ (R01975, EC 1.1.1.35). Catalysed by 3-hydroxyacyl-CoA dehydrogenase: EAG08_01955; 3-hydroxyacyl-CoA dehydrogenase: EAG08_21385.
  Acetoacetyl-CoA <=> Acetyl-CoA. 2 Acetyl-CoA <=> CoA + Acetoacetyl-CoA (R00238, EC 2.3.1.16, 2.3.1.9). Catalysed by acetyl-CoA C-acetyltransferase: EAG08_01920, EAG08_01930, EAG08_19775; acetyl-CoA acyltransferase: EAG08_00010, EAG08_21390.
  Hexadecanoic acid => Palmitoyl-CoA. ATP + Hexadecanoic acid + CoA <=> AMP + Palmitoyl-CoA + Diphosphate (R01280, EC 6.2.1.3). Catalysed by long-chain-fatty-acid---CoA ligase: EAG08_03440, EAG08_16475.
  Hexadecanoyl-[acp] => 3-Oxostearoyl-[acp]. Hexadecanoyl-[acp] + Malonyl-[acyl-carrier protein] <=> 3-Oxostearoyl-[acp] + Acyl-carrier protein + CO2 (R07762, EC 2.3.1.179, 2.3.1.41). Catalysed by 3-oxoacyl-[acyl-carrier-protein] synthase I: EAG08_12950; 3-oxoacyl-[acyl-carrier-protein] synthase II: fabF, EAG08_13040.
  3-Oxostearoyl-[acp] => (3R)-3-Hydroxyoctadecanoyl-[acyl-carrier protein]. 3-Oxostearoyl-[acp] + NADPH + H+ <=> (3R)-3-Hydroxyoctadecanoyl-[acyl-carrier protein] + NADP+ (R07763, EC 1.1.1.100). Catalysed by 3-oxoacyl-[acyl-carrier protein] reductase: fabG.
  (3R)-3-Hydroxyoctadecanoyl-[acyl-carrier protein] => (2E)-Octadecenoyl-[acp]. (3R)-3-Hydroxyoctadecanoyl-[acyl-carrier protein] <=> (2E)-Octadecenoyl-[acp] + H2O (R07764, EC 2.3.1.-, 4.2.1.-). Catalysed by 3-hydroxyacyl-[acyl-carrier-protein] dehydratase: EAG08_13065, EAG08_13095.
  (2E)-Octadecenoyl-[acp] => Octadecanoyl-[acyl-carrier protein]. (2E)-Octadecenoyl-[acp] + NADH + H+ <=> Octadecanoyl-[acyl-carrier protein] + NAD+ (R07765, EC 1.3.1.9). Catalysed by enoyl-[acyl-carrier protein] reductase I: EAG08_20530; enoyl-[acyl-carrier protein] reductase II: EAG08_17265.
  Links Octadecanoyl-[acyl-carrier protein] and Oleoyl-[acyl-carrier protein]. Octadecanoyl-[acyl-carrier protein] + 2 Reduced ferredoxin + Oxygen + 2 H+ <=> Oleoyl-[acyl-carrier protein] + 2 Oxidized ferredoxin + 2 H2O (R03370, EC 1.14.19.2). Catalysed by acyl-[acyl-carrier protein] desaturase: EAG08_20750.

Modules complete in this genome
  beta-Oxidation, acyl-CoA synthesis (M00086)
  Fatty acid biosynthesis, elongation (M00083)
